Pathway: One carbon pool by folate - Mycobacterium avium subsp. avium
KEGG pathway mavm00670
Organism: Mycobacterium avium subsp. avium (Prokaryotes > Bacteria > Actinomycetota > Mycobacterium)
Projected from a reference pathway through KEGG orthologs, so not all of it need apply to this organism.
Only part of this genome's gene assignments is listed here.
Class: Metabolism > Metabolism of cofactors and vitamins

[Cysteine biosynthesis, homocysteine + serine => cysteine (module M00338, complete in this genome)]
1. L-Serine + L-Homocysteine => L-Cystathionine. L-Serine + L-Homocysteine <=> L-Cystathionine + H2O (R01290, EC 4.2.1.22). Catalysed by cystathionine beta-synthase: cbs (MAA44156_03062).
2. L-Cystathionine => L-Cysteine. L-Cystathionine + H2O <=> L-Cysteine + Ammonia + 2-Oxobutanoate (R01001, EC 4.4.1.1). Catalysed by cystathionine gamma-lyase: mccB (MAA44156_00834).

[Methionine degradation (module M00035, partly present)]
1. L-Methionine => S-Adenosyl-L-methionine. Orthophosphate + Diphosphate + S-Adenosyl-L-methionine <=> ATP + L-Methionine + H2O (R00177, EC 2.5.1.6). Catalysed by S-adenosylmethionine synthetase: metK (MAA44156_01081).
2. S-Adenosyl-L-methionine => S-Adenosyl-L-homocysteine. Reaction R04858.
3. S-Adenosyl-L-homocysteine => L-Homocysteine. S-Adenosyl-L-homocysteine + H2O <=> Adenosine + L-Homocysteine (R00192, EC 3.13.2.1). Catalysed by adenosylhomocysteinase: ahcY (MAA44156_03657).
4. L-Serine + L-Homocysteine => L-Cystathionine. Reaction R01290 (cbs), as in step 1 of module M00338.

[C1-unit interconversion, prokaryotes (module M00140, partly present)]
1. Tetrahydrofolate <=> 5,10-Methylenetetrahydrofolate. 5,10-Methylenetetrahydrofolate + Glycine + H2O <=> Tetrahydrofolate + L-Serine (R00945, EC 2.1.2.1). Catalysed by glycine hydroxymethyltransferase: glyA1 (MAA44156_03048).
2. 5,10-Methylenetetrahydrofolate <=> 5,10-Methenyltetrahydrofolate. 5,10-Methylenetetrahydrofolate + NADP+ <=> 5,10-Methenyltetrahydrofolate + NADPH (R01220, EC 1.5.1.5). Catalysed by methylenetetrahydrofolate dehydrogenase (NADP+) / methenyltetrahydrofolate cyclohydrolase: folD (MAA44156_03768).
3. 5,10-Methenyltetrahydrofolate <=> 10-Formyltetrahydrofolate. 5,10-Methenyltetrahydrofolate + H2O <=> 10-Formyltetrahydrofolate + H+ (R01655, EC 3.5.4.9). Catalysed by methylenetetrahydrofolate dehydrogenase (NADP+) / methenyltetrahydrofolate cyclohydrolase: folD.
4. 10-Formyltetrahydrofolate <=> Tetrahydrofolate. Reaction R00943.

[Further reactions]
* 5-Methyltetrahydrofolate <=> Tetrahydrofolate. 5-Methyltetrahydrofolate + L-Homocysteine <=> Tetrahydrofolate + L-Methionine (R00946, EC 2.1.1.13). Catalysed by 5-methyltetrahydrofolate--homocysteine methyltransferase: metH (MAA44156_01844).
* Tetrahydrofolate <=> 5,10-Methylenetetrahydrofolate. [Protein]-S8-aminomethyldihydrolipoyllysine + Tetrahydrofolate <=> Dihydrolipoylprotein + 5,10-Methylenetetrahydrofolate + Ammonia (R04125, EC 2.1.2.10). Catalysed by glycine cleavage system T protein (aminomethyltransferase): gcvT (MAA44156_02174).
* 5,10-Methylenetetrahydrofolate <=> Dihydrofolate. dUMP + 5,10-Methylenetetrahydrofolate <=> Dihydrofolate + dTMP (R02101, EC 2.1.1.45). Catalysed by thymidylate synthase: thyA (MAA44156_01972).
* Dihydrofolate <=> Tetrahydrofolate. Tetrahydrofolate + NAD+ <=> Dihydrofolate + NADH + H+ (R00936, EC 1.5.1.3). Catalysed by dihydrofolate reductase: folA (MAA44156_01971).
* Dihydrofolate <=> Tetrahydrofolate. Tetrahydrofolate + NADP+ <=> Dihydrofolate + NADPH + H+ (R00939, EC 1.5.1.3). Catalysed by dihydrofolate reductase: folA.
* 5,10-Methylenetetrahydrofolate <=> Tetrahydrofolate. 5,10-Methylenetetrahydrofolate + dUMP + NADPH + H+ <=> Tetrahydrofolate + dTMP + NADP+ (R06613, EC 2.1.1.148). Catalysed by thymidylate synthase (FAD): thyX (MAA44156_01968).
* 5,10-Methenyltetrahydrofolate => Folinic acid. Folinic acid <=> 5,10-Methenyltetrahydrofolate + H2O (R02300, EC 2.1.2.10). Catalysed by glycine cleavage system T protein (aminomethyltransferase): gcvT.
* 5,10-Methenyltetrahydrofolate => Tetrahydrofolate. 5'-Phosphoribosylglycinamide + 5,10-Methenyltetrahydrofolate + H2O <=> 5'-Phosphoribosyl-N-formylglycinamide + Tetrahydrofolate (R04326, EC 2.1.2.2). Catalysed by phosphoribosylglycinamide formyltransferase 1: purN (MAA44156_03194).
* 10-Formyltetrahydrofolate <=> Tetrahydrofolate. 10-Formyltetrahydrofolate + 5'-Phosphoribosylglycinamide <=> Tetrahydrofolate + 5'-Phosphoribosyl-N-formylglycinamide (R04325, EC 2.1.2.2). Catalysed by phosphoribosylglycinamide formyltransferase 1: purN.
* 10-Formyltetrahydrofolate <=> Tetrahydrofolate. 10-Formyltetrahydrofolate + 1-(5'-Phosphoribosyl)-5-amino-4-imidazolecarboxamide <=> Tetrahydrofolate + 1-(5'-Phosphoribosyl)-5-formamido-4-imidazolecarboxamide (R04560, EC 2.1.2.3). Catalysed by phosphoribosylaminoimidazolecarboxamide formyltransferase / IMP cyclohydrolase: purH (MAA44156_03193).
* L-Homocysteine => L-Methionine. S-Methyl-L-methionine + L-Homocysteine <=> 2 L-Methionine (R11063, EC 2.1.1.10). Catalysed by homocysteine S-methyltransferase: mmuM (MAA44156_02596).
* Folate => Tetrahydrofolate. Tetrahydrofolate + 2 NAD+ <=> Folate + 2 NADH + 2 H+ (R00937, EC 1.5.1.3). Catalysed by dihydrofolate reductase: folA.
* Folate => Tetrahydrofolate. Tetrahydrofolate + 2 NADP+ <=> Folate + 2 NADPH + 2 H+ (R00940, EC 1.5.1.3). Catalysed by dihydrofolate reductase: folA.
* Folate <=> Dihydrofolate. Dihydrofolate + NAD+ <=> Folate + NADH + H+ (R02235, EC 1.5.1.3). Catalysed by dihydrofolate reductase: folA.
* Folate <=> Dihydrofolate. Dihydrofolate + NADP+ <=> Folate + NADPH + H+ (R02236, EC 1.5.1.3). Catalysed by dihydrofolate reductase: folA.

[Other genes on the map]
* gcvP (MAA44156_01529): glycine cleavage system P protein (glycine dehydrogenase) [K00281; EC 1.4.4.2]
* lpdC (MAA44156_04129): dihydrolipoyl dehydrogenase [K00382; EC 1.8.1.4]
* gcvH (MAA44156_01523): glycine cleavage system H protein [K02437]

[Modules complete in this genome]
* Cysteine biosynthesis, homocysteine + serine => cysteine (M00338)
* Glycine cleavage system (M00621)
